One subsystem of SRR9274824.asm1 (Gibbons-Lab/2021_microbiome_course_data), a genome-scale metabolic model of an organism or community that the file does not name: 5 reactions.
The model file names no subsystems; reactions are grouped by the subsystem or pathway that their identifiers have in BiGG, VMH, KEGG or MetaCyc, so a group may be only a fragment of its pathway.

reaction | equation | compartment | EC | gene rule | PMID
Acetamide transport, extracellular | Acetamide [extracellular space] -> Acetamide [cytosol] | several | - | - | -
Release of biotin across the basolatral membrane | Biotin [cytosol] <-> Biotin [extracellular space] | several | - | - | -
DHPt | 4,5-dihydroxy-2,3-pentanedione [cytosol] -> 4,5-dihydroxy-2,3-pentanedione [extracellular space] | several | - | - | -
IBTOLt | Isobutanol [cytosol] -> Isobutanol [extracellular space] | several | - | - | -
Thiamine transprot (passive - red blood cell) | Thiamin [extracellular space] <-> Thiamin [cytosol] | several | - | - | -

Subsystem: Transport of unknown mechanism